Sulfur metabolism in Mycobacterium gordonae
Subsystem of 1778.48 (emmamglass/ProbioticsAndWomensHealth), a genome-scale metabolic model of Mycobacterium gordonae. It holds 11 reactions and 27 genes.
The model file names no subsystems; reactions are grouped by the subsystem or pathway that their identifiers have in BiGG, VMH, KEGG or MetaCyc, so a group may be only a fragment of its pathway.
Gene identifiers with a prefix, such as bra:BRADO4512, appear to be sequence matches in KEGG and can belong to other species.

- Alkanesulfonate + O2 + FMNH2 <=> H2O + FMN + Sulfite + RCHO in the cytosol. alkanesulfonate, reduced-FMN:oxygen oxidoreductase (EC 1.14.14.5), encoded by bra:BRADO4512 or pam:PANA_1376 or hfr:G5S34_19830 or bbt:BBta_4737 or calo:Cal7507_0667 or meti:DK427_08885 or msa:Mycsm_03694 or bcai:K788_0001598 or cig:E7741_14315 or ret:RHE_PB00119.
- HCN + H2S2O3 <=> Thiocyanate + H+ + Sulfite in the cytosol. thiosulfate:cyanide sulfurtranserase (EC 2.8.1.1), encoded by mcz:BN45_50624 or mshg:MSG_01152 or gob:Gobs_1776 or mmal:CKJ54_03240 or rop:ROP_30000.
- 3-phosphoadenylylsulfate + trdrd <=> Adenosine 3-5-bisphosphate + H+ + Sulfite + trdox in the cytosol. Phosphoadenylyl-Sulfate Reductase (Thioredoxin) (EC 1.8.4.8), encoded by mshg:MSG_03391.
- 6 H+ + Sulfite + 6 Reducedferredoxin <=> 3 H2O + H2S + 6 Oxidizedferredoxin in the cytosol. Sulfite Reductase (Ferredoxin) (EC 1.8.7.1), encoded by mfj:MFLOJ_53160.
- 2 Cytochrome c3+ + H2S <=> H+ + S + 2 Cytochrome c2+ in the cytosol. hydrogen-sulfide:flavocytochrome c oxidoreductase (EC 1.8.2.3), encoded by cpau:EHF44_06280.
- H2O + Sulfite + 2 Cytochrome c3+ <=> Sulfate + 3 H+ + 2 Cytochrome c2+ in the cytosol. Sulfite:ferricytochrome-c oxidoreductase (EC 1.8.2.1), encoded by pue:FV140_19685.
- H2O + O2 + Sulfite => H2O2 + Sulfate + H+ in the cytosol. Sulfite oxidase (EC 1.8.3.1), encoded by metx:A3862_20315.
- H2O + 3-phosphoadenylylsulfate => Phosphate + APS in the cytosol. 3'-Phospho-5'-Adenylyl Sulfate 3'-Phosphohydrolase (EC 3.1.3.7), encoded by mfj:MFLOJ_58330 or mkn:MKAN_02350 or mfj:MFLOJ_15550.
- APS + FADH2 => FAD + AMP + H+ + Sulfite in the cytosol. Amp,Sulfite:Acceptor Oxidoreductase (Adenosine-5'-Phosphosulfate-Forming) (EC 1.8.99.2), encoded by deo:CAY53_05540 or hals:D7D81_17750.
- Decylubiquinone + 2 H2S2O3 <=> Decylubiquinol + Tetrathionate in the cytosol. thiosulfate:6-decylubiquinone oxidoreductase (EC 1.8.5.2), encoded by plak:A1s21155_01840 or clg:Calag_1231.
- H2O + Homocysteine => NH3 + H+ + 2-Oxobutyrate + H2S in the cytosol. L-Homocysteine Hydrogen-Sulfide-Lyase (Deaminating; 2-Oxobutanoate-Forming) (EC 4.4.1.2), no gene assigned.

Genes: bra:BRADO4512, pam:PANA_1376, hfr:G5S34_19830, bbt:BBta_4737, calo:Cal7507_0667, meti:DK427_08885, msa:Mycsm_03694, bcai:K788_0001598, cig:E7741_14315, ret:RHE_PB00119, mfj:MFLOJ_58330, mkn:MKAN_02350, mfj:MFLOJ_15550, mcz:BN45_50624, mshg:MSG_01152, gob:Gobs_1776, mmal:CKJ54_03240, rop:ROP_30000, plak:A1s21155_01840, clg:Calag_1231, mshg:MSG_03391, mfj:MFLOJ_53160, deo:CAY53_05540, hals:D7D81_17750, metx:A3862_20315, cpau:EHF44_06280, pue:FV140_19685